Membrane Lipid Metabolism in Streptococcus uberis 0140J
Subsystem of EMBL GEMs Streptococcus uberis 0140J, a genome-scale metabolic model of Streptococcus uberis 0140J. It holds 47 reactions and 12 genes.
The model file names no subsystems; reactions are grouped by the subsystem or pathway that their identifiers have in BiGG, VMH, KEGG or MetaCyc, so a group may be only a fragment of its pathway.

reaction | equation | compartment | EC | gene rule | PMID
Acyl-CoA dehydrogenase (hexanoyl-CoA) | FAD + Hexanoyl-CoA (n-C6:0CoA) ⇌ FADH2 + Trans-Hex-2-enoyl-CoA | cytosol | 1.3.99.3 | - | -
3-hydroxyacyl-CoA dehydratase (3-hydroxyhexanoyl-CoA) | (S)-3-Hydroxyhexanoyl-CoA ⇌ H2O + Trans-Hex-2-enoyl-CoA | cytosol | 4.2.1.74 | WP_015912090.1 | -
Acyl-CoA dehydrogenase (octanoyl-CoA) | FAD + Octanoyl-CoA (n-C8:0CoA) ⇌ FADH2 + Trans-Oct-2-enoyl-CoA | cytosol | 1.3.99.3 | - | -
3-hydroxyacyl-CoA dehydratase (3-hydroxyoctanoyl-CoA) | (S)-3-Hydroxyoctanoyl-CoA ⇌ H2O + Trans-Oct-2-enoyl-CoA | cytosol | 4.2.1.74 | WP_015912090.1 | -
Acyl-CoA dehydrogenase (dodecanoyl-CoA) | Dodecanoyl-CoA (n-C12:0CoA) + FAD → Trans-Dodec-2-enoyl-CoA + FADH2 | cytosol | 1.3.99.3 | - | -
3-hydroxyacyl-CoA dehydratase (3-hydroxydodecanoyl-CoA) | (S)-3-Hydroxydodecanoyl-CoA ⇌ Trans-Dodec-2-enoyl-CoA + H2O | cytosol | 4.2.1.74 | WP_015912090.1 | -
Acyl-CoA dehydrogenase (tetradecanoyl-CoA) | FAD + Tetradecanoyl-CoA (n-C14:0CoA) ⇌ FADH2 + Trans-Tetradec-2-enoyl-CoA | cytosol | 1.3.99.3 | - | -
3-cis-2-trans-enoyl-CoA isomerase | Tetradecenoyl-CoA (n-C14:1CoA) ⇌ Trans-Tetradec-2-enoyl-CoA | cytosol | 5.3.3.8 | WP_015912090.1 | -
3-hydroxyacyl-CoA dehydratase (3-hydroxytetradecanoyl-CoA) | (S)-3-Hydroxytetradecanoyl-CoA ⇌ H2O + Trans-Tetradec-2-enoyl-CoA | cytosol | 4.2.1.74 | WP_015912090.1 | -
3-cis-2-trans-enoyl-CoA isomerase | Hexadecenoyl-CoA (n-C16:1CoA) ⇌ Trans-Hexadec-2-enoyl-CoA | cytosol | 5.3.3.8 | WP_015912090.1 | -
Acyl-CoA dehydrogenase (hexadecanoyl-CoA) | FAD + Palmitoyl-CoA (n-C16:0CoA) ⇌ FADH2 + Trans-Hexadec-2-enoyl-CoA | cytosol | 1.3.99.3 | - | -
3-hydroxyacyl-CoA dehydratase (3-hydroxyhexadecanoyl-CoA) | (S)-3-Hydroxyhexadecanoyl-CoA ⇌ H2O + Trans-Hexadec-2-enoyl-CoA | cytosol | 4.2.1.74 | WP_015912090.1 | -
3-cis-2-trans-enoyl-CoA isomerase | Octadecenoyl-CoA (n-C18:1CoA) ⇌ Trans-Octadec-2-enoyl-CoA | cytosol | 5.3.3.8 | WP_015912090.1 | -
3-hydroxyacyl-CoA dehydratase (3-hydroxyoctadecanoyl-CoA) | (S)-3-Hydroxyoctadecanoyl-CoA ⇌ H2O + Trans-Octadec-2-enoyl-CoA | cytosol | 4.2.1.134 | WP_015912090.1 | -
Acetyl-CoA C-acetyltransferase | 2 Acetyl-CoA ⇌ Acetoacetyl-CoA + CoA | cytosol | 2.3.1.9 | WP_015911714.1 or DQM95_RS09770 [WP_015912091_1] | -
3-hydroxyacyl-CoA dehydrogenase (acetoacetyl-CoA) | Acetoacetyl-CoA + H+ + NADH ⇌ (S)-3-Hydroxybutanoyl-CoA + NAD+ | cytosol | 1.1.1.35 | WP_015912090.1 or DQM95_RS09780 [WP_015912093_1] | -
3-hydroxyacyl-CoA dehydratase (3-hydroxybutanoyl-CoA) | (S)-3-Hydroxybutanoyl-CoA ⇌ Crotonoyl-CoA + H2O | cytosol | 4.2.1.55 | WP_015912090.1 | -
3-hydroxyacyl-CoA dehydrogenase (acetoacetyl-CoA) | (S)-3-Hydroxybutanoyl-CoA + NAD+ → Acetoacetyl-CoA + H+ + NADH | cytosol | 1.1.1.35 | WP_015912090.1 | -
Acetyl-CoA C-acyltransferase (butanoyl-CoA) (r) | Acetyl-CoA + Butanoyl-CoA ⇌ 3-Oxohexanoyl-CoA + CoA | cytosol | 2.3.1.9 | WP_015911714.1 or DQM95_RS09770 [WP_015912091_1] | -
3-hydroxyacyl-CoA dehydrogenase (3-oxohexanoyl-CoA) | 3-Oxohexanoyl-CoA + H+ + NADH ⇌ (S)-3-Hydroxyhexanoyl-CoA + NAD+ | cytosol | 1.1.1.35 | WP_015912090.1 or DQM95_RS09780 [WP_015912093_1] | -
3-hydroxyacyl-CoA dehydrogenase (3-oxohexanoyl-CoA) | (S)-3-Hydroxyhexanoyl-CoA + NAD+ → 3-Oxohexanoyl-CoA + H+ + NADH | cytosol | 1.1.1.35 | WP_015912090.1 | -
Acetyl-CoA C-acyltransferase (hexanoyl-CoA) (r) | Acetyl-CoA + Hexanoyl-CoA (n-C6:0CoA) ⇌ 3-Oxooctanoyl-CoA + CoA | cytosol | 2.3.1.9 | DQM95_RS09770 [WP_015912091_1] | -
3-hydroxyacyl-CoA dehydrogenase (3-oxooctanoyl-CoA) | 3-Oxooctanoyl-CoA + H+ + NADH ⇌ (S)-3-Hydroxyoctanoyl-CoA + NAD+ | cytosol | 1.1.1.35 | WP_015912090.1 or DQM95_RS09780 [WP_015912093_1] | -
3-hydroxyacyl-CoA dehydrogenase (3-oxooctanoyl-CoA) | (S)-3-Hydroxyoctanoyl-CoA + NAD+ → 3-Oxooctanoyl-CoA + H+ + NADH | cytosol | 1.1.1.35 | WP_015912090.1 | -
Acetyl-CoA C-acyltransferase (octanoyl-CoA) (r) | Acetyl-CoA + Octanoyl-CoA (n-C8:0CoA) ⇌ 3-Oxodecanoyl-CoA + CoA | cytosol | 2.3.1.9 | DQM95_RS09770 [WP_015912091_1] | -
3-hydroxyacyl-CoA dehydrogenase (3-oxodecanoyl-CoA) | 3-Oxodecanoyl-CoA + H+ + NADH ⇌ (S)-3-Hydroxydecanoyl-CoA + NAD+ | cytosol | 1.1.1.35 | WP_015912090.1 or DQM95_RS09780 [WP_015912093_1] | -
3-hydroxyacyl-CoA dehydratase (3-hydroxydecanoyl-CoA) | (S)-3-Hydroxydecanoyl-CoA ⇌ Trans-Dec-2-enoyl-CoA + H2O | cytosol | 4.2.1.74 | WP_015912090.1 | -
Acyl-CoA dehydrogenase (decanoyl-CoA) | Decanoyl-CoA (n-C10:0CoA) + FAD ⇌ Trans-Dec-2-enoyl-CoA + FADH2 | cytosol | 1.3.99.3 | - | -
3-hydroxyacyl-CoA dehydrogenase (3-oxodecanoyl-CoA) | (S)-3-Hydroxydecanoyl-CoA + NAD+ → 3-Oxodecanoyl-CoA + H+ + NADH | cytosol | 1.1.1.35 | WP_015912090.1 | -
Acetyl-CoA C-acyltransferase (decanoyl-CoA) (r) | 3-Oxododecanoyl-CoA + CoA → Acetyl-CoA + Decanoyl-CoA (n-C10:0CoA) | cytosol | 2.3.1.9 | DQM95_RS09770 [WP_015912091_1] | -
Acetyl-CoA C-acyltransferase (dodecanoyl-CoA) (r) | Acetyl-CoA + Dodecanoyl-CoA (n-C12:0CoA) ⇌ 3-Oxotetradecanoyl-CoA + CoA | cytosol | 2.3.1.9 | DQM95_RS09770 [WP_015912091_1] | -
3-hydroxyacyl-CoA dehydrogenase (3-oxotetradecanoyl-CoA) | 3-Oxotetradecanoyl-CoA + H+ + NADH ⇌ (S)-3-Hydroxytetradecanoyl-CoA + NAD+ | cytosol | 1.1.1.35 | WP_015912090.1 or DQM95_RS09780 [WP_015912093_1] | -
3-hydroxyacyl-CoA dehydrogenase (3-oxotetradecanoyl-CoA) | (S)-3-Hydroxytetradecanoyl-CoA + NAD+ → 3-Oxotetradecanoyl-CoA + H+ + NADH | cytosol | 1.1.1.35 | WP_015912090.1 | -
Acetyl-CoA C-acyltransferase (tetradecanoyl-CoA) (r) | Acetyl-CoA + Tetradecanoyl-CoA (n-C14:0CoA) ⇌ 3-Oxohexadecanoyl-CoA + CoA | cytosol | 2.3.1.9 | DQM95_RS09770 [WP_015912091_1] | -
3-hydroxyacyl-CoA dehydrogenase (3-oxohexadecanoyl-CoA) | 3-Oxohexadecanoyl-CoA + H+ + NADH ⇌ (S)-3-Hydroxyhexadecanoyl-CoA + NAD+ | cytosol | 1.1.1.35 | WP_015912090.1 or DQM95_RS09780 [WP_015912093_1] | -
3-hydroxyacyl-CoA dehydrogenase (3-oxohexadecanoyl-CoA) | (S)-3-Hydroxyhexadecanoyl-CoA + NAD+ → 3-Oxohexadecanoyl-CoA + H+ + NADH | cytosol | 1.1.1.35 | WP_015912090.1 | -
Acetyl-CoA acyltransferase (hexadecanoyl-CoA), (r) | 3-Oxooctadecanoyl-CoA + CoA ⇌ Acetyl-CoA + Palmitoyl-CoA (n-C16:0CoA) | cytosol | - | DQM95_RS09770 [WP_015912091_1] | -
Acetyl-CoA carboxylase | Acetyl-CoA + ATP + Bicarbonate → ADP + H+ + Malonyl-CoA + Phosphate | cytosol | 6.4.1.2 | DQM95_RS08175 [WP_015911799_1] and accD [WP_015911800_1] and WP_015911801.1 and WP_015911803.1 | -
Malonyl-CoA-ACP transacylase | Acyl carrier protein + Malonyl-CoA ⇌ CoA + Malonyl-[acyl-carrier protein] | cytosol | 2.3.1.86 | WP_015911806.1 and DQM95_RS08220 [WP_015911808_1] | -
Beta-ketoacyl-ACP synthase | Acetyl-ACP + H+ + Malonyl-[acyl-carrier protein] → Acyl carrier protein + Acetoacetyl-ACP + CO2 | cytosol | 2.3.1.86 | WP_015911804.1 or WP_015911809.1 | -
Acetyl-CoA ACP transacylase | Acyl carrier protein + Acetyl-CoA ⇌ Acetyl-ACP + CoA | cytosol | 2.3.1.86 | WP_015911809.1 or (DQM95_RS08220 [WP_015911808_1] and WP_015911809.1) | -
Beta-ketoacyl-ACP synthase (2) | Acetyl-CoA + H+ + Malonyl-[acyl-carrier protein] → Acetoacetyl-ACP + CO2 + CoA | cytosol | 2.3.1.180 | WP_015911809.1 | -
Malonyl-ACP decarboxylase | H+ + Malonyl-[acyl-carrier protein] → Acetyl-ACP + CO2 | cytosol | 4.1.1.87 | WP_015911809.1 | -
3-hydroxyacyl-CoA dehydrogenase (3-oxododecanoyl-CoA) | 3-Oxododecanoyl-CoA + H+ + NADH ⇌ (S)-3-Hydroxydodecanoyl-CoA + NAD+ | cytosol | 1.1.1.35 | WP_015912090.1 or DQM95_RS09780 [WP_015912093_1] | -
3-hydroxyacyl-CoA dehydrogenase (3-oxododecanoyl-CoA) | (S)-3-Hydroxydodecanoyl-CoA + NAD+ → 3-Oxododecanoyl-CoA + H+ + NADH | cytosol | 1.1.1.35 | WP_015912090.1 | -
3-hydroxyacyl-CoA dehydrogenase (3-oxooctadecanoyl-CoA), peroxisomal | 3-Oxooctadecanoyl-CoA + H+ + NADH ⇌ (S)-3-Hydroxyoctadecanoyl-CoA + NAD+ | cytosol | 1.1.1.35 | WP_015912090.1 or DQM95_RS09780 [WP_015912093_1] | -
3-hydroxyacyl-CoA dehydrogenase (3-oxooctadecanoyl-CoA) | (S)-3-Hydroxyoctadecanoyl-CoA + NAD+ → 3-Oxooctadecanoyl-CoA + H+ + NADH | cytosol | 1.1.1.35 | WP_015912090.1 | -

Genes: WP_015911714.1, DQM95_RS09770, DQM95_RS08175, accD, WP_015911801.1, WP_015911803.1, WP_015911809.1, DQM95_RS08220, WP_015912090.1, DQM95_RS09780, WP_015911804.1, WP_015911806.1